# Streptomycin biosynthesis - Nostoc sp. PCC 7107
KEGG pathway nos00521
Organism: Nostoc sp. PCC 7107 (Prokaryotes > Bacteria > Cyanobacteriota > Nostoc)
The steps and any description are KEGG's general ones. This genome's genes are matched to them by orthology.
Class: Metabolism > Biosynthesis of other secondary metabolites

Streptomycin is an aminocyclitol-aminoglycoside antibiotic produced by Streptomyces griseus. Streptomycin consists of aminocyclitol (streptidine), 6-deoxyhexose (streptose), and N-methyl-L-glucosamine moieties, which are formed by independent biosynthetic pathways. All of the moieties are derived from D-glucose. The streptidine moiety is synthesized via myo-inositol, which is then oxidized at C-1 and transaminated to give scyllo-inosamine. After phosphorylation, the compound is transamidinated by arginine. The same procedure is repeated at the C-3 position. The streptose moiety is made from D-glucose via a dTDP-glucose pathway. The exact biosynthetic route for the N-methyl-L-glucosamine moiety is unknown, though the biosynthetic gene cluster have been proposed.

dTDP-L-Rha biosynthesis, Glc-1P => dTDP-L-Rha (module M00793, complete in this genome)
Step 1: D-Glucose 1-phosphate => dTDP-glucose. dTTP + D-Glucose 1-phosphate <=> Diphosphate + dTDP-glucose (R02328, EC 2.7.7.24). Catalysed by glucose-1-phosphate thymidylyltransferase: Nos7107_5010.
Step 2: dTDP-glucose => dTDP-4-oxo-6-deoxy-D-glucose. dTDP-glucose <=> dTDP-4-oxo-6-deoxy-D-glucose + H2O (R06513, EC 4.2.1.46). Catalysed by dTDP-glucose 4,6-dehydratase: Nos7107_5009.
Step 3: dTDP-4-oxo-6-deoxy-D-glucose <=> dTDP-4-dehydro-beta-L-rhamnose (R06514, EC 5.1.3.13). Catalysed by dTDP-4-dehydrorhamnose 3,5-epimerase: Nos7107_1293.
Step 4: dTDP-4-dehydro-beta-L-rhamnose => dTDP-L-rhamnose. dTDP-L-rhamnose + NADP+ <=> dTDP-4-dehydro-beta-L-rhamnose + NADPH + H+ (R02777, EC 1.1.1.133). Catalysed by dTDP-4-dehydrorhamnose reductase: Nos7107_0180.

Further reactions
- 1D-myo-Inositol 3-phosphate => myo-Inositol. 1D-myo-Inositol 3-phosphate + H2O <=> myo-Inositol + Orthophosphate (R01187, EC 3.1.3.25). Catalysed by myo-inositol-1(or 4)-monophosphatase: Nos7107_0786, Nos7107_4745.
- D-Glucose => D-Glucose 6-phosphate. ATP + D-Glucose <=> ADP + D-Glucose 6-phosphate (R00299, EC 2.7.1.2). Catalysed by glucokinase: Nos7107_0535; glucokinase: Nos7107_0626, Nos7107_1587.

Modules complete in this genome
- dTDP-L-Rha biosynthesis, Glc-1P => dTDP-L-Rha (M00793)
